A KEGG organism pathway
Organism: Micavibrio aeruginosavorus EPB (Prokaryotes > Bacteria > Bdellovibrionota > Micavibrio)
Genes are placed on KEGG's reference pathway by orthology. The organism may not use every step.

## Reactions
- Pantetheine 4'-phosphate <=> Dephospho-CoA. ATP + Pantetheine 4'-phosphate <=> Diphosphate + Dephospho-CoA (R03035, EC 2.7.7.3). Catalysed by pantetheine-phosphate adenylyltransferase: A11S_1549.
- L-Valine <=> 3-Methyl-2-oxobutanoic acid. L-Valine + 2-Oxoglutarate <=> 3-Methyl-2-oxobutanoic acid + L-Glutamate (R01214, EC 2.6.1.42). Catalysed by branched-chain amino acid aminotransferase: A11S_904.
- Dephospho-CoA => CoA. ATP + Dephospho-CoA <=> ADP + CoA (R00130, EC 2.7.1.24). Catalysed by dephospho-CoA kinase: A11S_2407.
- 3-Aminopropanal => beta-Alanine. 3-Aminopropanal + NAD+ + H2O <=> beta-Alanine + NADH + H+ (R00904, EC 1.2.1.3). Catalysed by aldehyde dehydrogenase (NAD+): A11S_1412.
- Pantetheine 4'-phosphate <=> Dephospho-CoA. Dephospho-CoA + H2O <=> Pantetheine 4'-phosphate + AMP (R03036, EC 3.6.1.9). Catalysed by nucleoside triphosphate diphosphatase: A11S_1208.
- CoA + Apo-[acyl-carrier protein] => Acyl-carrier protein + Adenosine 3',5'-bisphosphate. CoA + Apo-[acyl-carrier protein] <=> Adenosine 3',5'-bisphosphate + Acyl-carrier protein (R01625, EC 2.7.8.7). Catalysed by holo-[acyl-carrier protein] synthase: A11S_2205.
- Pyruvate => (S)-2-Acetolactate. (S)-2-Acetolactate + CO2 <=> 2 Pyruvate (R00226, EC 2.2.1.6). Catalysed by acetolactate synthase I/II/III large subunit: A11S_704.

## Compounds on the reference map, across all species
CoA; Pyruvate; L-Aspartate; Adenosine 3',5'-bisphosphate; L-Cysteine; beta-Alanine; Uracil; 3-Methyl-2-oxobutanoic acid; L-Valine; Acyl-carrier protein; 5,6-Dihydrouracil; (R)-Pantoate; Spermine; Pantetheine; Pantothenate; Dephospho-CoA; 2-Dehydropantoate; (R)-4-Dehydropantoate; (R)-3,3-Dimethylmalate; Pantetheine 4'-phosphate; 3-Ureidopropionate; D-4'-Phosphopantothenate; Apo-[acyl-carrier protein]; N-((R)-Pantothenoyl)-L-cysteine; (R)-2,3-Dihydroxy-3-methylbutanoate; (R)-4'-Phosphopantothenoyl-L-cysteine; 3-Aminopropanal; Pantothenol; (S)-2-Acetolactate; (R)-4-Phosphopantoate

This pathway is Pantothenate and CoA biosynthesis - Micavibrio aeruginosavorus EPB.
KEGG pathway man00770
Class: Metabolism > Metabolism of cofactors and vitamins

## Related pathways
- Glycolysis / Gluconeogenesis; Pyrimidine metabolism; Alanine, aspartate and glutamate metabolism; Cysteine and methionine metabolism; Arginine and proline metabolism; beta-Alanine metabolism; Propanoate metabolism
